Genome-scale model of Yarrowia lipolytica W29 (Wheeldon-Lab/iyali26_gem): Transport, lipid particle
Organism: Yarrowia lipolytica
28 reactions.

1. ergosterol transport (R1110)
   ergosterol [cytoplasm] <=> ergosterol [lipid particle]

2. H+ diffusion (R1160)
   H+_p+1 [cytoplasm] <=> H+_p+1 [lipid particle]

3. coenzyme A: cytoplasm to LP (R1382)
   coenzyme A [cytoplasm] <=> coenzyme A [lipid particle]

4. hexadecanoate (n-C16:0) transport, cytoplasm-lipid particle (R1616)
   palmitate [cytoplasm] <=> palmitate [lipid particle]

5. hexadecenoate (n-C16:1) transport, cytoplasm-lipid particle (R1617)
   palmitoleate [cytoplasm] <=> palmitoleate [lipid particle]

6. octadecanoate (n-C18:0) transport, cytoplasm-lipid particle (R1618)
   stearate [cytoplasm] <=> stearate [lipid particle]

7. octadecenoate (n-C18:1) transport, cytoplasm-lipid particle (R1619)
   oleate [cytoplasm] <=> oleate [lipid particle]

8. lauroyl-CoA transport, cytoplasm-lipid particle (R1620)
   lauroyl-CoA [cytoplasm] <=> lauroyl-CoA [lipid particle]

9. myristoyl-CoA transport, cytoplasm-lipid particle (R1621)
   myristoyl-CoA [cytoplasm] <=> myristoyl-CoA [lipid particle]

10. palmitoyl-CoA transport, cytoplasm-lipid particle (R1622)
   palmitoyl-CoA [cytoplasm] <=> palmitoyl-CoA [lipid particle]

11. palmitoleoyl-CoA transport, cytoplasm-lipid particle (R1623)
   palmitoleoyl-CoA [cytoplasm] <=> palmitoleoyl-CoA [lipid particle]

12. stearoyl-CoA transport, cytoplasm-lipid particle (R1624)
   stearoyl-CoA [cytoplasm] <=> stearoyl-CoA [lipid particle]

13. oleoyl-CoA transport, cytoplasm-lipid particle (R1625)
   oleoyl-CoA [cytoplasm] <=> oleoyl-CoA [lipid particle]

14. glycerol 3-phosphate transport, cytoplasm-lipid particle (R1626)
   glycerol 3-phosphate [cytoplasm] <=> glycerol 3-phosphate [lipid particle]

15. dihydroxyacetone phosphate transport, cytoplasm-lipid particle (R1627)
   dihydroxyacetone phosphate [cytoplasm] <=> dihydroxyacetone phosphate [lipid particle]

16. NADPH transport, cytoplasm-lipid particle (R1628)
   NADPH [cytoplasm] <=> NADPH [lipid particle]

17. NADP(+) transport, cytoplasm-lipid particle (R1629)
   NADP(+) [cytoplasm] <=> NADP(+) [lipid particle]

18. ATP transport, cytoplasm-lipid particle (R1630)
   ATP [cytoplasm] <=> ATP [lipid particle]

19. AMP transport, cytoplasm-lipid particle (R1631)
   AMP [cytoplasm] <=> AMP [lipid particle]

20. diphosphate transport, cytoplasm-lipid particle (R1632)
   diphosphate [cytoplasm] <=> diphosphate [lipid particle]

21. H2O transport, cytoplasm-lipid particle (R1633)
   H2O [cytoplasm] <=> H2O [lipid particle]

22. glycerol transport, lipid particle-cytoplasm (R1634)
   glycerol [lipid particle] <=> glycerol [cytoplasm]

23. docosanoyl-CoA transport, lipid particle-cytoplasm (R1635)
   docosanoyl-CoA [lipid particle] <=> docosanoyl-CoA [cytoplasm]

24. tetracosanoyl-CoA transport, lipid particle-cytoplasm (R1636)
   tetracosanoyl-CoA [lipid particle] <=> tetracosanoyl-CoA [cytoplasm]

25. hexacosanoyl-CoA transport, lipid particle-cytoplasm (R1637)
   hexacosanoyl-CoA [lipid particle] <=> hexacosanoyl-CoA [cytoplasm]

26. diglyceride transport, cytoplasm-lipid particle (R1778)
   diglyceride [cytoplasm] <=> diglyceride [lipid particle]

27. linoleoyl-CoA transport, cytoplasm-lipid particle (R1879)
   linoleoyl-CoA [cytoplasm] <=> linoleoyl-CoA [lipid particle]

28. octadecenoate (n-C18:1) transport (R1888)
   linoleate [cytoplasm] <=> linoleate [lipid particle]